Cardiolipin Biosynthesis CL(12:0/14:1(11Z)/14:1(11Z)/24:1(9Z)) (SMP0005568, PW006366)

Organism: Saccharomyces cerevisiae
Category: Metabolite Pathway / Metabolic

Summary:
The biosynthesis of cardiolipin (CL) begins in the endoplasmic reticulum. Glycerone phosphate interacts with an NADPH resulting in the release of NADP and glycerol 3-phosphate. Glycerol 3-phosphate reacts with glycerol-3-phosphate O-acyltransferase resulting in the release of 1-acyl-sn-glycerol 3-phosphate (lysophosphatidic acid or LysoPA). The resulting compound reacts with an acyl-CoA via lysophosphatidate acyltransferase, resulting in the release of a phosphatidic acid (PA or 1,2-diacyl-sn-glycerol 3-phosphate). Phosphatidic acid is transported to the mitochondrial outer membrane. Once in, it gets transported into the mitochondrial inner membrane. The phosphatidic acid reacts with cytidine triphosphate through a phosphatidate cytidyltransferase resulting in the release of a CDP-diacylglycerol (CDP-DG). The resulting compound reacts with a glycerol 3-phosphate through a CDP-diacylglycerol-glycerol-3-phosphate 3-phosphatidyltransferase resulting in the release of cytidine monophosphate and phosphatidylglycerophosphate (PGP). PGP reacts with phosphatidylglycerophosphatase GEP4 resulting in the release of phosphatidylglycerol (PG). PG reacts with a CDP-DG through a cardiolipin synthase resulting in the release of CL and cytidine monophosphate. Cardiolipin remodelling begins with the removal of an acyl chain to form 1-monolysocardiolipin (1-MLCL) via the lipase Cld1p. This is followed by the enzyme Taz1p transferring an acyl chain from a phospholipid (e.g. phosphatidylcholine) to reform cardiolipin.

Steps:
1. Hydrogen Ion + Glycerone phosphate + NADPH => NADP + Glycerol 3-phosphate
2. (2E)-Hexadecenoyl-CoA + Glycerol 3-phosphate => Coenzyme A + 1-palmitoylglycerol 3-phosphate; catalysed by Glycerol-3-phosphate O-acyltransferase (GPT2, SCT1)
3. Palmityl-CoA + 1-palmitoylglycerol 3-phosphate => Coenzyme A + PA(12:0/14:1(11Z)); catalysed by oleoyl-CoA: lysophosphatidate acyltransferase (LOA1, ALE1, TGL4, SLC1, TGL5)
4. Transport: PA(12:0/14:1(11Z)) [Endoplasmic Reticulum] => PA(12:0/14:1(11Z)) [Mitochondrial Outer Membrane]; transporter: ERMES COMPLEX (MMM1, MDM12, MDM10, MDM34)
5. Transport: PA(12:0/14:1(11Z)) [Mitochondrial Outer Membrane] => PA(12:0/14:1(11Z)) [Inner Membrane]; transporter: Ups1/Mdm35p heterodimer (UPS1, MDM35)
6. PA(12:0/14:1(11Z)) + Cytidine triphosphate + Hydrogen Ion => CDP-DG(12:0/14:1(11Z)) + Pyrophosphate; catalysed by Phosphatidate cytidylyltransferase (CDS1, TAM41); EC 2.7.7.41
7. CDP-DG(12:0/14:1(11Z)) + Glycerol 3-phosphate => Cytidine monophosphate + PGP(16:0/16:0) + Hydrogen Ion; catalysed by CDP-diacylglycerol--glycerol-3-phosphate 3-phosphatidyltransferase (PGS1); EC 2.7.8.5
8. Water + PGP(16:0/16:0) => PG(16:0/16:0) + Phosphate; catalysed by Phosphatidylglycerophosphatase GEP4, mitochondrial (GEP4); EC 3.1.3.27
9. PG(16:0/16:0) + CDP-DG(14:1(11Z)/24:1(9Z)) => Cytidine monophosphate + CL(12:0/14:1(11Z)/14:1(11Z)/24:1(9Z)) + Hydrogen Ion; catalysed by Cardiolipin synthase (CMP-forming) (CRD1); EC 2.7.8.41
10. CL(12:0/14:1(11Z)/14:1(11Z)/24:1(9Z)) => CL(12:0/14:1(11Z)/14:1(11Z)/24:1(9Z)) (the change is not specified)
11. CL(12:0/14:1(11Z)/14:1(11Z)/24:1(9Z)) => 1-MLCL(0:0/16:0/16:0/16:0); catalysed by lipase Cldp1 (CENPK1137D_3078)
12. 1-MLCL(0:0/16:0/16:0/16:0) => 2-MLCL(16:0/16:0/16:0/0:0)
13. 2-MLCL(16:0/16:0/16:0/0:0) => 2-MLCL(16:0/16:0/16:0/0:0) (the change is not specified)
14. 2-MLCL(16:0/16:0/16:0/0:0) => CL(12:0/14:1(11Z)/14:1(11Z)/24:1(9Z)); catalysed by transacylase Taz1p (CENPK1137D_1833)

Proteins:
Glycerol-3-phosphate O-acyltransferase 2 (GPT2, P36148); Glycerol-3-phosphate O-acyltransferase 1 (SCT1, P32784); acyl-CoA:lyso-phospholipid acyltransferase (ALE1, Q08548); Probable 1-acyl-sn-glycerol-3-phosphate acyltransferase (SLC1, P33333); Lipase 4 (TGL4, P36165); Lysophosphatidic acid:oleoyl-CoA acyltransferase 1 (LOA1, Q06508); Lipase 5 (TGL5, Q12043); CDP-diacylglycerol--glycerol-3-phosphate 3-phosphatidyltransferase (PGS1, P25578); Phosphatidate cytidylyltransferase, mitochondrial (TAM41, P53230); Phosphatidylglycerophosphatase GEP4, mitochondrial (GEP4, P38812); Protein UPS1, mitochondrial (UPS1, Q05776); Mitochondrial distribution and morphology protein 34 (MDM34, P53083); Phosphatidate cytidylyltransferase (CDS1, P38221); Mitochondrial distribution and morphology protein 35 (MDM35, O60200); Maintenance of mitochondrial morphology protein 1 (MMM1, P41800); Mitochondrial distribution and morphology protein 10 (MDM10, P18409); Mitochondrial distribution and morphology protein 12 (MDM12, Q92328); Cardiolipin synthase (CMP-forming) (CRD1, Q07560); lipase Cldp1 (CENPK1137D_3078, N1P9W4); transacylase Taz1p (CENPK1137D_1833, N1NWI7)

Metabolites:
(2E)-Hexadecenoyl-CoA; 1-MLCL(0:0/16:0/16:0/16:0); 1-palmitoylglycerol 3-phosphate; 2-MLCL(16:0/16:0/16:0/0:0); CDP-DG(12:0/14:1(11Z)); CDP-DG(14:1(11Z)/24:1(9Z)); CL(12:0/14:1(11Z)/14:1(11Z)/24:1(9Z)); Coenzyme A; Cytidine monophosphate; Cytidine triphosphate; Glycerol 3-phosphate; Glycerone phosphate; Hydrogen Ion; NADP; NADPH; PA(12:0/14:1(11Z)); PG(16:0/16:0); PGP(16:0/16:0); Palmityl-CoA; Phosphate; Pyrophosphate; Water

References:
PMID 8196651, PMID 7961476, PMID 15210723, PMID 7476212, PMID 8789261, PMID 9169874, PMID 11544256, PMID 8196765, PMID 24374639, PMID 7608137, PMID 1332308, PMID 8972579, PMID 8203164